Selenoamino acid metabolism in an organism or community that the file does not name
Subsystem of SRR9220459.asm1 (Gibbons-Lab/2021_microbiome_course_data), a genome-scale metabolic model of an organism or community that the file does not name. It holds 4 reactions and 4 genes.
The model file names no subsystems; reactions are grouped by the subsystem or pathway that their identifiers have in BiGG, VMH, KEGG or MetaCyc, so a group may be only a fragment of its pathway.

1. Selenate adenylyltransferase, EC 2.7.7.4
   ATP + H+ + Selenate => Adenylylselenate + Diphosphate  (cytosol)
   Genes: k141_363_10 and k141_363_9

2. Adenylyl-selenate kinase, EC 2.7.1.25
   Adenylylselenate + ATP => 3'-Phosphoadenylylselenate + ADP + H+  (cytosol)
   Genes: k141_363_10 and k141_363_9

3. O3-Acetyl-L-serine acetate-lyase (adding hydrogen sulfide), cytosol, EC 2.5.1.47
   O-Acetyl-L-serine + Selenide => Acetate + Selenocysteine  (cytosol)
   Genes: k141_157_4

4. Selenocysteine lyase (nadph)
   NADPH + Selenocysteine => L-Alanine + NADP+ + Selenide  (cytosol)
   Genes: k141_454_22

Genes: k141_157_4, k141_363_10, k141_363_9, k141_454_22